A KEGG organism pathway
Organism: Brucella melitensis M28 (Prokaryotes > Bacteria > Alphaproteobacteria > Brucella)
Projected from a reference pathway through KEGG orthologs, so not all of it need apply to this organism.
Only part of this genome's gene assignments is listed here.

Reaction sequence 1:
(1) alpha-D-Glucose => alpha-D-Glucose 6-phosphate. ATP + alpha-D-Glucose <=> ADP + alpha-D-Glucose 6-phosphate (R01786, EC 2.7.1.2). Catalysed by glucokinase: BM28_B1025.
(2) alpha-D-Glucose 6-phosphate => D-Glucose 1-phosphate. D-Glucose 1-phosphate <=> alpha-D-Glucose 6-phosphate (R00959, EC 5.4.2.2). Catalysed by phosphoglucomutase: BM28_A0060.
(3) D-Glucose 1-phosphate => UDP-glucose. UTP + D-Glucose 1-phosphate <=> Diphosphate + UDP-glucose (R00289, EC 2.7.7.9). Catalysed by UTP--glucose-1-phosphate uridylyltransferase: galU (BM28_B0073).

Reaction sequence 2 (genes listed for only part of it):
(1) D-Fructose 6-phosphate => D-Glucosamine 6-phosphate. Reaction R00768.
(2) D-Glucosamine 6-phosphate => alpha-D-Glucosamine 1-phosphate. alpha-D-Glucosamine 1-phosphate <=> D-Glucosamine 6-phosphate (R02060, EC 5.4.2.10). Catalysed by phosphoglucosamine mutase: glmM (BM28_A1693).
(3) alpha-D-Glucosamine 1-phosphate => N-Acetyl-alpha-D-glucosamine 1-phosphate. Reaction R05332.
(4) N-Acetyl-alpha-D-glucosamine 1-phosphate => UDP-N-acetyl-alpha-D-glucosamine. Reaction R00416.
(5) UDP-N-acetyl-alpha-D-glucosamine => UDP-N-acetyl-3-(1-carboxyvinyl)-D-glucosamine. Reaction R00660.
(6) UDP-N-acetyl-3-(1-carboxyvinyl)-D-glucosamine => UDP-N-acetylmuramate. UDP-N-acetylmuramate + NAD+ <=> UDP-N-acetyl-3-(1-carboxyvinyl)-D-glucosamine + NADH + H+ (R03191, EC 1.3.1.98). Catalysed by UDP-N-acetylmuramate dehydrogenase: murB (BM28_A1442). Alternatively: UDP-N-acetylmuramate + NADP+ <=> UDP-N-acetyl-3-(1-carboxyvinyl)-D-glucosamine + NADPH + H+ (R03192, EC 1.3.1.98). Catalysed by UDP-N-acetylmuramate dehydrogenase: murB.

Reaction sequence 3 (genes listed for only part of it):
(1) D-Fructose 6-phosphate <=> D-Mannose 6-phosphate. D-Mannose 6-phosphate <=> D-Fructose 6-phosphate (R00772, EC 5.3.1.8). Catalysed by mannose-6-phosphate isomerase: manA (BM28_A0550).
(2) D-Mannose 6-phosphate <=> D-Mannose 1-phosphate (R01818, EC 5.4.2.8). Catalysed by phosphomannomutase: BM28_B0339.
(3) D-Mannose 1-phosphate => GDP-mannose. Reaction R00885.

Reaction sequence 4 (genes listed for only part of it):
(1) D-Ribulose 5-phosphate => D-Arabinose 5-phosphate. Reaction R01530.
(2) D-Arabinose 5-phosphate => 3-Deoxy-D-manno-octulosonate 8-phosphate. 3-Deoxy-D-manno-octulosonate 8-phosphate + Orthophosphate <=> Phosphoenolpyruvate + D-Arabinose 5-phosphate + H2O (R03254, EC 2.5.1.55). Catalysed by 2-dehydro-3-deoxyphosphooctonate aldolase (KDO 8-P synthase): kdsA (BM28_A1141).
(3) 3-Deoxy-D-manno-octulosonate 8-phosphate => 3-Deoxy-D-manno-octulosonate. Reaction R03350.
(4) 3-Deoxy-D-manno-octulosonate => CMP-3-deoxy-D-manno-octulosonate. CTP + 3-Deoxy-D-manno-octulosonate <=> Diphosphate + CMP-3-deoxy-D-manno-octulosonate (R03351, EC 2.7.7.38). Catalysed by 3-deoxy-manno-octulosonate cytidylyltransferase (CMP-KDO synthetase): kdsB (BM28_A0039).

Further reactions:
- dTDP-4-oxo-6-deoxy-D-glucose <=> dTDP-4-dehydro-beta-L-rhamnose (R06514, EC 5.1.3.13). Catalysed by dTDP-4-dehydrorhamnose 3,5-epimerase: BM28_B0412.
- GDP-4-amino-4,6-dideoxy-alpha-D-mannose => GDP-N-formyl-alpha-D-perosamine. 10-Formyltetrahydrofolate + GDP-4-amino-4,6-dideoxy-alpha-D-mannose <=> Tetrahydrofolate + GDP-N-formyl-alpha-D-perosamine (R12790, EC 2.1.2.14). Catalysed by GDP-perosamine N-formyltransferase: BM28_A0534.
- UDP-glucose <=> UDP-alpha-D-galactose (R00291, EC 5.1.3.2). Catalysed by UDP-glucose 4-epimerase: galE (BM28_A1076).
- alpha-D-Glucose 6-phosphate <=> D-Fructose 6-phosphate (R13199, EC 5.3.1.9). Catalysed by glucose-6-phosphate isomerase: BM28_A0316.
- D-Fructose => D-Fructose 6-phosphate. ATP + D-Fructose <=> ADP + D-Fructose 6-phosphate (R00760, EC 2.7.1.4). Catalysed by fructokinase: BM28_A0123.

The pathway described above: Biosynthesis of nucleotide sugars - Brucella melitensis M28
KEGG pathway bmz01250
Class: Pathway map

Modules complete in this genome:
- UDP-Glc biosynthesis, Glc => UDP-Glc (M00549)
- UDP-GlcNAc biosynthesis, prokaryotes, Fru-6P => UDP-GlcNAc (M00909)
- UDP-MurNAc biosynthesis, Fru-6P => UDP-MurNAc (M00995)
- GDP-D-Rha4NFormyl biosynthesis, GDP-Man => GDP-D-Rha4N => GDP-D-Rha4NFormyl (M01034)
- GDP-Man biosynthesis, Fru-6P => GDP-Man (M01000)
